Reactions with no subsystem in Leptospira interrogans
Subsystem of 173.210 (emmamglass/PATHGENN), a genome-scale metabolic model of Leptospira interrogans. It holds 96 reactions and 157 genes.
Gene identifiers with a prefix, such as xoo:XOO3900, appear to be sequence matches in KEGG and can belong to other species.

- CTP + tRNA with a 3' cytidine ⇌ tRNA with a 3' CC + PPi + H+ in the cytosol. CTP:tRNA cytidylyltransferase (EC 2.7.7.72), encoded by xoo:XOO3900 or sth:STH1805 or bba:Bd1820 or fmo:C4N19_00565 or lbi:LEPBI_I2850.
- ATP + tRNA with a 3' CC ⇌ PPi + tRNA with a 3' CCA end + H+ in the cytosol. ATP:tRNA adenylyltransferase (EC 2.7.7.72), encoded by xoo:XOO3900 or sth:STH1805 or bba:Bd1820 or fmo:C4N19_00565 or lbi:LEPBI_I2850.
- Monocarboxylic acid amide + H2O ⇌ NH3 + Carboxylic acid in the cytosol. Monocarboxylic acid amide amidohydrolase (EC 3.5.1.4), encoded by fbt:D770_25305 or lil:LA_1333 or lagg:B0E33_10030.
- 2-Glyceride + H2O ⇌ Carboxylic acid + H+ + Glycerol in the cytosol. 2-Acylglycerol Acylhydrolase (EC 3.1.1.23), encoded by pset:THL1_3734.
- 2 Phosphatidylglycerol dioctadecanoyl ⇌ Glycerol + cardiolipin tetraoctadecanoyl in the cytosol. cardiolipin synthase (periplasmic, n-C18:0), no gene assigned.
- cardiolipin tetraoctadecanoyl + H2O ⇌ 1,2-dioctadecanoyl-sn-glycerol 3-phosphate + Phosphatidylglycerol dioctadecanoyl in the cytosol. cardiolipin hydrolase (periplasm, n-C18:0), no gene assigned.
- H2O + 1,2-dioctadecanoyl-sn-glycerol 3-phosphate ⇌ 2-octadecanoyl-sn-glycerol 3-phosphate + H+ + ocdca in the cytosol. Phospholipase A1 (phosphatidate, n-C18:0) (periplasm) (EC 3.1.1.32), no gene assigned.
- H2O + 2-octadecanoyl-sn-glycerol 3-phosphate ⇌ 2 H+ + Glycerol-3-phosphate + ocdca in the cytosol. Lysophospholipase L2 (2-acylglycerophosphotidate, n-C18:0) (EC 3.1.1.5), no gene assigned.
- CDP-1,2-dihexadecanoylglycerol + Glycerol-3-phosphate ⇌ Phosphatidylglycerophosphate dihexadecanoyl + CMP in the cytosol. Phosphatidylglycerol synthase (n-C16:0) (EC 2.7.8.5), no gene assigned.
- 0.005 Phosphatidylglycerophosphate ditetradecanoyl + 0.005 Phosphatidylglycerophosphate dihexadecanoyl + 0.005 Phosphatidylglycerol dioctadecanoyl + 0.005 Diglucosyl-1,2 dipalmitoylglycerol + 0.005 Diglucosyl-1,2 dimyristoylglycerol + 0.005 Monoglucosyl-1,2 dipalmitoylglycerol + 0.005 Monoglucosyl-1,2 dimyristoylglycerol → Lipid in the cytosol. Lipid composition, no gene assigned.
- 0.4 Protein biosynthesis + 0.15 RNA transcription + 0.05 DNA replication + 0.05 Lipid + 0.2 Cofactor Pool + 20 H2O + 20 ATP → Biomass + 20 ADP + 20 Phosphate in the cytosol. Biomass Reaction, no gene assigned.
- CDP-1,2-ditetradecanoylglycerol + Glycerol-3-phosphate ⇌ Phosphatidylglycerophosphate ditetradecanoyl + CMP in the cytosol. Phosphatidylglycerol synthase (n-C14:0) (EC 2.7.8.5), no gene assigned.
- 2-hexadecanoyl-sn-glycerol 3-phosphate + H2O ⇌ 2 H+ + Glycerol-3-phosphate + Palmitate in the cytosol. Lysophospholipase L2 (2-acylglycerophosphotidate, n-C16:0) (EC 3.1.1.5), no gene assigned.
- Glycerol-3-phosphate + Myristoyl-CoA ⇌ 1-tetradecanoyl-sn-glycerol 3-phosphate + CoA in the cytosol. myristoyl-glycerol-3-phosphate O-acyltransferase (EC 2.3.1.15), no gene assigned.
- H+ + Myristoyl-CoA + 1-tetradecanoyl-sn-glycerol 3-phosphate ⇌ CoA + 1,2-ditetradecanoyl-sn-glycerol 3-phosphate in the cytosol. myristoyl-1-acylglycerol-3-phosphate O-acyltransferase (EC 2.3.1.51), no gene assigned.
- 1,2-Diacyl-sn-glycerol ditetradecanoyl + ATP ⇌ 1,2-ditetradecanoyl-sn-glycerol 3-phosphate + ADP in the cytosol. diacylglycerol kinase (n-C14:0) (EC 2.7.1.107), no gene assigned.
- CDP-1,2-ditetradecanoylglycerol + H2O ⇌ CMP + H+ + 1,2-ditetradecanoyl-sn-glycerol 3-phosphate in the cytosol. CDP-Diacylglycerol pyrophostatase (n-C14:0) (EC 3.6.1.26), no gene assigned.
- H2O + 1,2-dihexadecanoyl-sn-glycerol 3-phosphate ⇌ H+ + Palmitate + 2-hexadecanoyl-sn-glycerol 3-phosphate in the cytosol. Phospholipase A1 (phosphatidate, n-C16:0) (periplasm) (EC 3.1.1.32), no gene assigned.
- 2 NADPH + 3 H+ + Malonyl-CoA + Palmitate → ocdca + H2O + 2 NADP + CoA + CO2 in the cytosol. fatty acid synthase (n-C18:0), no gene assigned.
- Ethanol + Q ⇌ Acetaldehyde + QH2 in the cytosol. ethanol:quinone oxidoreductase (EC 1.1.5.5), encoded by izh:FEM41_11950.
- UDP-N-acetylglucosamine + [Protein]-L-serine ⇌ [Protein]-3-O-(N-acetyl-D-glucosaminyl)-L-serine + UDP in the cytosol. UDP-N-acetyl-D-glucosamine:protein-O-beta-N-acetyl-D-glucosaminyl transferase (EC 2.4.1.255), encoded by cyb:CYB_0476 or hmc:HYPMC_2335 or mthd:A3224_11795 or sye:Syncc9902_0114 or hadh:FRZ61_40400.
- 2 Reducedferredoxin + 2 H+ ⇌ 2 Oxidizedferredoxin + H2 in the cytosol. (FeFe)-hydrogenase (EC 1.12.7.2, 1.12.99.-), encoded by nth:Nther_0884 or thg:TCELL_1277 or emi:Emin_1130 or barc:AOA65_1904 or tsc:TSC_c14200 or hala:Hrd1104_02780.
- 7 H+ + Selenite + 6 Reducedferredoxin ⇌ 3 H2O + Selenide + 6 Oxidizedferredoxin in the cytosol. Hydrogen-sulfide:ferredoxin oxidoreductase (EC 1.8.7.1), encoded by lil:LA_4216.
- Neurosporene + H2 → zeta-Carotene in the cytosol. Zeta Carotene Hydrogen Donor Oxygen Oxidoreductase, encoded by mse:Msed_1073 or pof:GS400_07980.
- 2 GTP ⇌ 2 PPi + 2 H+ + cdiGMP in the cytosol. Pled (EC 2.7.7.65), encoded by gsb:GSUB_11755 or synp:Syn7502_00472 or ccz:CCALI_01052 or tjr:TherJR_1765 or slac:SKTS_23530 or ppsc:EHS13_33865 or ppd:Ppro_1380 or dto:TOL2_C38020 or acp:A2cp1_2585 or amyy:YIM_28115 or afw:Anae109_2257 or tkm:TK90_0100 or des:DSOUD_1479 or pace:A6070_09145 or gba:J421_2715 or acy:Anacy_4400 or csq:CSCA_1240 or mbu:Mbur_2108 or dsf:UWK_03168 or paco:AACT_2886 or sua:Saut_0637 or dwd:DSCW_34400 or tph:TPChic_0981 or csn:Cyast_1025 or dms:E8L03_02300 or pdx:Psed_6431 or mbu:Mbur_1899 or psyh:D0S48_12660 or kst:KSMBR1_1896 or mpy:Mpsy_1340 or mthr:MSTHT_0740 or awa:AA650_14330 or scl:sce1764 or mmet:MCMEM_0128 or samy:DB32_003169 or cale:FDN13_13375.
- cdiGMP + H2O ⇌ 5'-Phosphoguanylyl(3'->5')guanosine + H+ in the cytosol. Phosphodiesterase (Misleading) (EC 3.1.4.52), encoded by salh:HMF8227_02526 or amac:MASE_09290 or scot:HBA18_16695 or gxl:H845_1457 or keu:S101446_00590 or kor:AWR26_15100 or mad:HP15_p187g91 or enf:AKI40_0896 or vas:GT360_09370 or lew:DAI21_21145.
- tRNA containing cnm5s2U + H2O + O2 ⇌ Glyoxalate + tRNA containing 5-aminomethyl-2-thiouridine + H2O2 in the cytosol. tRNA containing 5-carboxymethylaminomethyl-2-thiouridine:oxygenoxidoreductase (EC 1.5.3.-), encoded by lic:LIC_10648.
- tRNA containing 5-aminomethyl-2-thiouridine + S-Adenosyl-L-methionine ⇌ tRNA containing 5-methylaminomethyl-2-thiouridylate + S-Adenosyl-homocysteine + H+ in the cytosol. S-adenosyl-L-methionine:tRNA 5-methylaminomethyl-2-thiouridinemethyltransferase (EC 2.1.1.61), encoded by lic:LIC_10648.
- 2-Hydroxyethyl-ThPP + Pyruvate ⇌ (2S)-2-hydroxy-2-methyl-3-oxobutanoate + TPP in the cytosol. (S)-2-Acetolactate pyruvate-lyase (carboxylating) (EC 2.2.1.6), encoded by lic:LIC_12764 or rub:GBA63_11955 or lil:LA_2570 or lil:LA_2569.
- 2-Oxobutyrate + 2-Hydroxyethyl-ThPP ⇌ 2-Aceto-2-hydroxybutanoate + TPP in the cytosol. (S)-2-Aceto-2-hydroxybutanoate pyruvate-lyase (carboxylating) (EC 2.2.1.6), encoded by lic:LIC_12764 or rub:GBA63_11955 or lil:LA_2570 or lil:LA_2569.
- Pyruvate + 2-Hydroxyethyl-ThPP ⇌ TPP + ALCTT in the cytosol. 2-Acetolactate pyruvate-lyase (carboxylating) (EC 2.2.1.6), encoded by lic:LIC_12764 or rub:GBA63_11955 or lil:LA_2570 or lil:LA_2569.
- N-Acetylmuramoyl-Ala + H2O ⇌ N-Acetyl-D-muramoate + L-Alanine in the cytosol. N-Acetylmuramoyl-Ala amidohydrolase (EC 3.5.1.28), encoded by cth:Cthe_0605 or lil:LA_2200 or lys:LBYS11_15145 or cpo:COPRO5265_1143 or lie:LIF_A0392 or tfr:BR63_15455 or lic:LIC_10739.
- 0.5 L-Alanine + 0.25 L-Arginine + 0.5 L-Asparagine + 0.5 L-Aspartate + 0.05 L-Cysteine + 0.25 L-Glutamine + 0.5 L-Glutamate + 0.5 Glycine + 0.05 L-Histidine + 0.5 L-Isoleucine + 0.5 L-Leucine + 0.5 L-Lysine + 0.25 L-Methionine + 0.5 L-Phenylalanine + 0.25 L-Proline + 0.5 L-Serine + 0.5 L-Threonine + 0.05 L-Tryptophan + 0.25 L-Tyrosine + 0.5 L-Valine + H2O + 20 ATP → Protein biosynthesis + 20 ADP + 20 Phosphate in the cytosol. Protein biosynthesis, no gene assigned.
- 2 S + Protein N6-(octanoyl)lysine + S-Adenosyl-L-methionine ⇌ Protein N6-(lipoyl)lysine + L-Methionine + H+ + 5'-Deoxyadenosine in the cytosol. Protein N6 Octanoyl Lysine Sulfur Sulfurtransferase, encoded by lic:LIC_11646.
- Citrate ⇌ Isocitrate in the cytosol. Aconitate Hydratase, Glyoxysome (EC 4.2.1.3), encoded by lil:LB_327 or hyf:DTO96_101282.
- H2O + NAD + UDP-glucose → NADH + 4 H+ + UDPglucuronate in the cytosol. Udp Glucose Nad 6 Oxidoreductase, encoded by lil:LA_1459.
- N-Acetyl-beta-D-galactosaminyl-(1->4)-beta-D- glucuronosylproteoglycan + UDPglucuronate ⇌ beta-D-Glucuronosyl-(1->3)-N-acetyl-beta-D-galactosaminyl-(1->4)- beta-D-glucuronosylproteoglycan + UDP in the cytosol. Alpha-D-Glucuronate:N-Acetyl-Beta-D-Galactosaminyl-(1->4)-Beta-D-Glucuronosyl-Proteoglycan 3-Beta-Glucuronosyltransferase (EC 2.4.1.226), encoded by this:HZT40_01845 or pul:NT08PM_0488.
- ATP + Adenylylselenate ⇌ 3'-Phosphoadenylylselenate + ADP + H+ in the cytosol. ATP:adenylylsulfate 3'-phosphotransferase (EC 2.7.1.25), encoded by nmv:NITMOv2_0338 or trb:HB776_07385 or aol:S58_11700 or mym:A176_004709 or brq:CIT40_27720 or azc:AZC_0928.
- 2-Propyn-1-al + H2O + NAD ⇌ Propynoate + NADH + 2 H+ in the cytosol. 2-Propyn-1-al:NAD+ oxidoreductase (EC 1.2.1.3), encoded by sld:T261_0279 or lil:LA_0869.
- H2O + Adenosine 3-5-bisphosphate → Phosphate + AMP in the cytosol. 3'(2'),5'-BISPHOSPHATE-NUCLEOTIDASE-RXN (EC 3.1.3.7), encoded by kst:KSMBR1_2007 or dat:HRM2_10850.
- dTDPglucose ⇌ dTDP-galactose in the cytosol. dTDPglucose 4-epimerase (EC 5.1.3.2), encoded by vdi:Vdis_0456 or lil:LA_3948 or lis:LIL_12325 or fcr:HYN56_01755 or lil:LA_4261.
- H2S2O3 + O-Acetyl-L-serine + trdrd ⇌ Acetate + H+ + Sulfite + L-Cysteine + trdox in the cytosol. O3-Acetyl-L-serine acetate-lyase (adding hydrogen sulfide) (EC 2.5.1.47, 2.5.1.49), encoded by lil:LA_1719 or lil:LA_2097 or lic:LIC_11852.
- Citrate ⇌ Acetate + Oxaloacetate in the cytosol. Citrate Oxaloacetate-Lyase (Forming Acetate From The Pro-S Carboxymethyl Group Of Citrate) (EC 4.1.3.6), encoded by lil:LA_2841.
- 3 H2O + NADP + H2S ⇌ NADPH + 5 H+ + Sulfite in the cytosol. Hydrogen Sulfide Nadp Oxidoreductase, encoded by htr:EPV75_00530.
- L-Cysteine + O-Succinyl-L-homoserine → Cystathionine + Succinate + H+ in the cytosol. O-Succinylhomoserine (Thiol)-Lyase (EC 2.5.1.48), encoded by lis:LIL_10104.
- Base Q + tRNA guanine ⇌ tRNA queuine + Guanine in the cytosol. tRNA-guanine:queuine tRNA-ribosyltransferase (EC 2.4.2.29), encoded by psf:PSE_3210 or lil:LA_3095.
- Selenomethionine + H2O + ATP ⇌ Se-Adenosylselenomethionine + Phosphate + PPi + H+ in the cytosol. Atp:L-Selenomethione S-Adenosyltransferase (EC 2.5.1.6), encoded by lil:LA_2633.
- O2 + 4 H+ + 4 Cytochrome c2+ ⇌ 2 H2O + 4 Cytochrome c3+ in the cytosol. Cytochrome C Oxidase (EC 1.7.2.1, 1.9.3.1), encoded by lie:LIF_A0210 or lic:LIC_10208 or hhy:Halhy_4875 or lil:LA_0244.
- Acyl-[acyl-carrier protein] + NADP ⇌ trans-2,3-Dehydroacyl-[acyl-carrier protein] + NADPH + H+ in the cytosol. 1.3.1.10-RXN (EC 1.3.1.104, 1.3.1.39), encoded by lkm:EFP84_19320.
- ATP + N-Acetyl-beta-D-glucosamine ⇌ 2-acetamido-2-deoxy-1-O-phosphonato-alpha-D-glucopyranose + ADP + H+ in the cytosol. ATP:N-acetyl-D-glucosamine 1-phosphotransferase (EC 2.7.1.162), encoded by lagg:B0E33_08875 or bsto:C0V70_18545.
- NAD + 4-(Phosphonooxy)-threonine → NADH + CO2 + 3-Amino-2-oxopropyl phosphate in the cytosol. 4-(phosphonooxy)threonine:NAD oxidoreductase (EC 1.1.1.262), encoded by lis:LIL_12910.
- H2O2 + Methanol → Formaldehyde + 2 H2O in the cytosol. Methanol Hydrogen Peroxide Oxidoreductase (EC 1.11.1.21, 1.11.1.6, 1.11.1.7), encoded by sauo:BV401_39280 or lil:LA_1859.
- D-GlcA-beta-(1->2)-D-Man-alpha-(1->3)-D-Glc-beta-(1->4)-D-Glc-alpha-1-diphospho-ditrans,octacis-undecaprenol + GDP-mannose ⇌ D-Man-beta-(1,4)- GlcA-beta-(1,2)-D-Man-alpha-(1,3)-D-Glc-beta-(1,4)-Glc-alpha-1-diphosphoundecaprenol + GDP in the cytosol. GDP-mannose:GlcA-beta-(1->2)-D-Man-alpha-(1->3)-D-Glc-beta-(1->4)-D-Glc-alpha-1-diphospho-ditrans,octacis-undecaprenol 4-beta-mannosyltransferase (EC 2.4.1.251), encoded by mik:FOE78_04005.
- D-Glucuronyl-N-acetyl-1,3-beta-D-galactosaminylproteoglycan + UDP-N-acetyl-D-galactosamine ⇌ N-Acetyl-beta-D-galactosaminyl-1,4-beta-D-glucuronyl-N-acetyl-1,3- beta-D-galactosaminylproteoglycan + UDP in the cytosol. Udp-N-Acetyl-D-Galactosamine:D-Glucuronyl-N-Acetyl-1,3-Beta-D-Galactosaminylproteoglycan Beta-1,4-N-Acetylgalactosaminyltransferase (EC 2.4.1.175), encoded by this:HZT40_01845 or pul:NT08PM_0488.
- H2O + Melibiose ⇌ Galactose + ALPHA-D-GLUCOSE in the cytosol. Melibiose Galactohydrolase (Glc-A), encoded by lis:LIL_12491.
- Se-Methylselenocysteine + (5-L-Glutamyl)-peptide ⇌ 5-L-Glutamyl-Se-methylselenocysteine + Peptide in the cytosol. (5-L-Glutamyl)-Peptide:Se-Methylselenocysteine 5-Glutamyltransferase (EC 2.3.2.2), encoded by lil:LA_2105.
- Leukotriene C4 + H2O ⇌ LTD4 + 2-Aminoglutaric acid in the cytosol. gamma-glutamyltranspeptidase family protein (EC 2.3.2.2), encoded by lil:LA_2105.
- 2-Aminoglutaric acid + H+ + L-3-Cyanoalanine → gamma-Glutamyl-3-aminopropiononitrile + H2O + CO2 in the cytosol. Gamma Glutamyl Beta Aminopropiononitrile Amidohydrolase, encoded by lil:LA_2105.
- 5beta-Cholestane-3alpha,7alpha,26-triol + NAD ⇌ NADH + H+ + 3alpha,7alpha-Dihydroxy-5beta-cholestan-26-al in the cytosol. rxn03282 (EC 1.1.1.1), encoded by lil:LA_0325 or tpe:Tpen_1516 or bxe:Bxe_C1266 or lic:LIC_11357.
- 3alpha,7alpha-Dihydroxy-5beta-cholestan-26-al + H2O + NAD ⇌ 3alpha,7alpha-Dihydroxy-5beta-cholestanate + NADH + 2 H+ in the cytosol. 3alpha,7alpha-Dihydroxy-5beta-cholestan-26-al:NAD+ oxidoreductase (EC 1.2.1.3), encoded by sld:T261_0279 or lil:LA_0869.
- (R)-3-Hydroxyacyl-CoA ⇌ trans-2-Enoyl-CoA + H2O in the cytosol. (3R)-3-hydroxyacyl-CoA hydro-lyase (EC 4.2.1.119), encoded by htu:Htur_2338.
- 4a-Hydroxytetrahydrobiopterin ⇌ Dihydrobiopterin + H2O in the cytosol. 4a-hydroxytetrahydrobiopterin hydro-lyase (EC 4.2.1.96), encoded by lil:LB_335.
- Se-Adenosylselenohomocysteine + H2O ⇌ Selenohomocysteine + Adenosine in the cytosol. Se-Adenosylselenohomocysteine hydrolase (EC 3.3.1.1), encoded by lil:LB_106.
- 2-Dehydro-D-galactonate + NADP ⇌ 2,5-diketo-D-gluconate + NADPH + H+ in the cytosol. 2-dehydro-L-idonate:NADP+ 5-oxidoreductase (EC 1.1.1.274), encoded by amyy:YIM_39670.
- Vitamin K + NADH + H+ ⇌ Reduced Vitamin K + NAD in the cytosol. NADH:(quinone-acceptor) oxidoreductase (EC 1.6.5.2), encoded by dat:HRM2_16600 or pact:CA264_10595.
- Carboxyphosphonoenolpyruvate + H+ ⇌ (Hydroxyphosphinyl)pyruvate + CO2 in the cytosol. 1-Carboxyvinyl carboxyphosphonate phosphorylmutase (decarboxylating) (EC 2.7.8.23), encoded by ag:CAA48139.
- kdo2-lipid a + Undecaprenyl phosphate alpha-L-Ara4N ⇌ alpha-Kdo-(2->4)-alpha-Kdo-(2->6)-[4-P-L-Ara4N]-lipid A + (2Z,6Z,10Z,14Z,18Z,22Z,26Z,30Z,34E,38E)-3,7,11,15,19,23,27,31,35,39,43-undecamethyltetratetraconta-2,6,10,14,18,22,26,30,34,38,42-undecaen-1-yl phosphate in the cytosol. 4-amino-4-deoxy-alpha-L-arabinopyranosyl ditrans,octacis-undecaprenyl phosphate:KDO2-lipid A 4-amino-4-deoxy-alpha-L-arabinopyranosyltransferase (EC 2.4.2.43), encoded by wgl:WIGMOR_0620.
- (2Z,6Z,10Z,14Z,18Z,22Z,26Z,30Z,34E,38E)-3,7,11,15,19,23,27,31,35,39,43-undecamethyltetratetraconta-2,6,10,14,18,22,26,30,34,38,42-undecaen-1-yl phosphate + UDP-glucose ⇌ alpha-D-Glucopyranosyl-diphospho-ditrans,octacis-undecaprenol + UMP in the cytosol. UDP-glucose:ditrans,octacis-undecaprenyl-phosphate glucose phosphotransferase (EC 2.7.8.31), encoded by hni:W911_04430 or agv:OJF2_64560 or psu:Psesu_2996.
- Lipid IV(A) + Undecaprenyl phosphate alpha-L-Ara4N ⇌ Lipid IIA + (2Z,6Z,10Z,14Z,18Z,22Z,26Z,30Z,34E,38E)-3,7,11,15,19,23,27,31,35,39,43-undecamethyltetratetraconta-2,6,10,14,18,22,26,30,34,38,42-undecaen-1-yl phosphate in the cytosol. Undecaprenyl Phosphate-Alpha-L-Ara4N Transferase (EC 2.4.2.43), encoded by wgl:WIGMOR_0620.
- kdo2-lipid iva + Undecaprenyl phosphate alpha-L-Ara4N ⇌ 4'-alpha-L-Ara4N-alpha-KDO-(2->4)-alpha-KDO-(2->6)-lipid IVA + (2Z,6Z,10Z,14Z,18Z,22Z,26Z,30Z,34E,38E)-3,7,11,15,19,23,27,31,35,39,43-undecamethyltetratetraconta-2,6,10,14,18,22,26,30,34,38,42-undecaen-1-yl phosphate in the cytosol. Undecaprenyl Phosphate-Alpha-L-Ara4N Transferase (EC 2.4.2.43), encoded by wgl:WIGMOR_0620.
- H2O + 2 NAD + L-Histidinol ⇌ 2 NADH + 3 H+ + L-Histidine in the cytosol. Histidinol dehydrogenase (EC 1.1.1.23), encoded by lil:LA_2515.
- D-Glc-beta-(1->4)-Glc-alpha-1-diphospho-ditrans,octacis-undecaprenol + GDP-mannose ⇌ D-Man-alpha-(1->3)-D-Glc-beta-(1->4)-D-Glc-alpha-1-diphospho-ditrans,octacis-undecaprenol + GDP in the cytosol. GDP-mannose:D-Glc-beta-(1->4)-Glc-alpha-1-diphospho-ditrans,octacis-undecaprenol 3-alpha-mannosyltransferase (EC 2.4.1.252), encoded by fes:HER31_17020.
- tRNA uridine + C15812 + ATP ⇌ tRNA containing s2U + C15811 + PPi + AMP in the cytosol. [enzyme]-S-sulfanylcysteine:tRNA-uridine sulfurtransferase(ATP-hydrolysing) (EC 2.8.1.4), encoded by lil:LA_1487.
- N-Acyl-L-homoserine lactone + H2O ⇌ N-Acyl-L-homoserine + H+ in the cytosol. N-acyl-L-homoserine-lactone lactonohydrolase (EC 3.1.1.81), encoded by lic:LIC_10092 or tav:G4V39_09295.
- S-(3-Methylbutanoyl)-dihydrolipoamide + CoA ⇌ Dihydrolipoamide + Isovaleryl-CoA in the cytosol. Dihydrolipoyllysine-Residue (2-Methylpropanoyl)Transferase, Isovaleryl-Coa Forming (EC 2.3.1.168), encoded by efv:CHH26_09260.
- Dihydrolipoamide + NAD ⇌ NADH + H+ + Lipoamide in the cytosol. Dihydrolipoamide Dehydrogenase (EC 1.8.1.4), encoded by lil:LA_2115 or lil:LA_1223 or lil:LA_2886.
- Lipoamide + Pyruvate + H+ → S-Acetyldihydrolipoamide + CO2 in the cytosol. PYRUVATEDECARB-RXN (EC 1.2.4.1), encoded by lil:LA_2009 or lil:LA_2010.
- 3-Methyl-2-oxobutanoate + H+ + Lipoamide → S-(2-Methylpropionyl)-dihydrolipoamide + CO2 in the cytosol. 3-Methyl-2-Oxobutanoate:Lipoamide Oxidoreductase(Decarboxylating And Acceptor-2-Methylpropanoylating) (EC 1.2.4.4), encoded by stq:Spith_2022.
- 2-Oxo-3-methylvalerate + H+ + Lipoamide ⇌ S-(2-Methylbutanoyl)-dihydrolipoamide + CO2 in the cytosol. 2-oxoisovalerate dehydrogenase, putative / 3-methyl-2-oxobutanoate dehydrogenase, putative / branched-chain alpha-keto acid dehydrogenase E1 alpha subunit, putative (EC 1.2.4.4), encoded by stq:Spith_2022.
- CoA + S-(2-Methylbutanoyl)-dihydrolipoamide ⇌ 2-Methylbutyryl-CoA + Dihydrolipoamide in the cytosol. Dihydrolipoyllysine-Residue (2-Methylpropanoyl)Transferase, 2-Methylbutanoyl-Coa Forming (EC 2.3.1.168), encoded by efv:CHH26_09260.
- Cyanoglycoside + H2O ⇌ Cyanohydrin + D-Glucose in the cytosol. Cyanoglycoside glucohydrolase (EC 3.2.1.21), encoded by lxy:O159_27230.
- ATP + D-Fructose ⇌ ADP + H+ + D-fructose-6-phosphate in the cytosol. Fructokinase (EC 2.7.1.1, 2.7.1.4), encoded by bme:BMEI1779.
- H2O + 1,3-Bisphospho-D-glycerate → Phosphate + H+ + 3-Phosphoglycerate in the cytosol. Acylphosphatase (EC 3.6.1.7), encoded by lil:LA_3975.
- ATP + H2CO3 + Holo-[carboxylase] ⇌ Carboxybiotin-carboxyl-carrier protein + ADP + Phosphate + H+ in the cytosol. biotin carboxylase (EC 6.3.4.14), encoded by asip:AQUSIP_19940.
- H+ + 5 PRPP + 3 Quinolinate → 6 PPi + 13 CO + 3 Nicotinate ribonucleotide in the cytosol. Nicotinate Nucleotide Pyrophosphate Phosphoribosyltransferase Carboxylating, encoded by lil:LA_3086.
- 1,2-Diacyl-sn-glycerol dihexadecanoyl + ATP ⇌ 1,2-dihexadecanoyl-sn-glycerol 3-phosphate + ADP in the cytosol. diacylglycerol kinase (n-C16:0) (EC 2.7.1.107), no gene assigned.
- CDP-1,2-dihexadecanoylglycerol + H2O ⇌ CMP + H+ + 1,2-dihexadecanoyl-sn-glycerol 3-phosphate in the cytosol. CDP-Diacylglycerol pyrophostatase (n-C16:0) (EC 3.6.1.26), no gene assigned.
- dATP + 0.5 dCTP + TTP + 0.5 dGTP + 4 ATP + H2O → DNA replication + 4 ADP + 4 Phosphate + PPi in the cytosol. DNA replication, no gene assigned.
- 0.5 CTP + 0.5 UTP + 2 ATP + 0.5 GTP + H2O → RNA transcription + 2 ADP + 2 Phosphate + PPi in the cytosol. RNA transcription, no gene assigned.
- ATP + NH3 + L-Aspartate → L-Asparagine + ADP + Phosphate + H+ in the cytosol. L-Aspartate:ammonia ligase (ADP-forming) (EC 6.3.1.4), no gene assigned.
- 2 K+ [extracellular] + H2O [extracellular] + ATP [cytosol] + 3 Na+ [extracellular] ⇌ 2 K+ [cytosol] + 3 Na+ [cytosol] + ADP [cytosol] + Phosphate [cytosol] + H+ [cytosol]. Sodium Pump (EC 3.6.3.9, 7.2.2.l), no gene assigned.
- UDP-glucose + 1,2-Diacyl-sn-glycerol dihexadecanoyl ⇌ UDP + Monoglucosyl-1,2 dipalmitoylglycerol in the cytosol. palmitoyl-UDP-glucosyltransferase (monoglucosyl), no gene assigned.
- Monoglucosyl-1,2 dipalmitoylglycerol + UDP-glucose ⇌ Diglucosyl-1,2 dipalmitoylglycerol + UDP in the cytosol. palmitoyl-UDP-glucosyltransferase (diglucosyl), no gene assigned.
- UDP-glucose + 1,2-Diacyl-sn-glycerol ditetradecanoyl ⇌ UDP + Monoglucosyl-1,2 dimyristoylglycerol in the cytosol. myristoyl-UDP-glucosyltransferase (monoglucosyl), no gene assigned.
- Monoglucosyl-1,2 dimyristoylglycerol + UDP-glucose ⇌ Diglucosyl-1,2 dimyristoylglycerol + UDP in the cytosol. myristoyl-UDP-glucosyltransferase (diglucosyl), no gene assigned.
- 0.005 Ca2+ + 0.005 BIOT + 0.005 PAN + 0.005 Pyridoxol + 0.005 Folate + 0.005 Nicotinamide + 0.005 ABEE + 0.005 Riboflavin + 0.005 Thiamin + 0.005 Co2+ + 0.005 Mn2+ + 0.005 Mg + 0.005 Na+ + 0.005 Fe2+ + 0.005 K+ + 0.005 Cl- + 0.005 Acetyl-CoA + 0.0005 CoA + 0.0005 FAD + 0.005 NAD + 0.005 NADH + 0.005 NADP + 0.005 NADPH + 0.005 ATP + 0.005 ADP + 0.5 Phosphate + 0.005 PPi + 0.005 GTP + 0.005 GDP → Cofactor Pool in the cytosol. Cofactor Pool, no gene assigned.